A KEGG organism pathway
Organism: Enterobacter cloacae ECNIH2 (Prokaryotes > Bacteria > Enterobacteria > Enterobacter)
The steps and any description are KEGG's general ones. This genome's genes are matched to them by orthology.

[Reactions]
Chorismate <=> Isochorismate (R01717, EC 5.4.4.2). Catalysed by isochorismate synthase: ECNIH2_06680; menaquinone-specific isochorismate synthase: ECNIH2_15925.
Isochorismate => (2S,3S)-2,3-Dihydro-2,3-dihydroxybenzoate. Isochorismate + H2O <=> (2S,3S)-2,3-Dihydro-2,3-dihydroxybenzoate + Pyruvate (R03037, EC 3.3.2.1). Catalysed by bifunctional isochorismate lyase / aryl carrier protein: ECNIH2_06690.
(2S,3S)-2,3-Dihydro-2,3-dihydroxybenzoate => 2,3-Dihydroxybenzoate. (2S,3S)-2,3-Dihydro-2,3-dihydroxybenzoate + NAD+ <=> 2,3-Dihydroxybenzoate + NADH + H+ (R01505, EC 1.3.1.28). Catalysed by 2,3-dihydro-2,3-dihydroxybenzoate dehydrogenase: ECNIH2_06695.
2,3-Dihydroxybenzoate => Enterochelin. 6 ATP + 3 2,3-Dihydroxybenzoate + 3 L-Serine <=> Enterochelin + 6 AMP + 6 Diphosphate (R07644, EC 6.3.2.14). Catalysed by bifunctional isochorismate lyase / aryl carrier protein: ECNIH2_06690; enterobactin synthetase component D / holo-[acyl-carrier protein] synthase: ECNIH2_06630; 2,3-dihydroxybenzoate---[aryl-carrier protein] ligase: entE (ECNIH2_06685); L-serine---[L-seryl-carrier protein] ligase: entF (ECNIH2_06650).

[Other genes on the map]
ECNIH2_06700: thioesterase [K24147]

This pathway is Biosynthesis of siderophore group nonribosomal peptides - Enterobacter cloacae ECNIH2.
KEGG pathway ecle01053
Class: Metabolism > Metabolism of terpenoids and polyketides
